Path2Models BMID000000141909: Glycolysis / Gluconeogenesis
Organism: Psychromonas ingrahamii (strain 37)
47 reactions and 87 genes.
The model assigns no subsystems; reactions are grouped by the KEGG pathway of their KEGG reaction, so a group may be only a fragment of its pathway. Arrows are two-way because the pipeline did not curate directions.

1. D-fructose-1,6-bisphosphate D-glyceraldehyde-3-phosphate-lyase (glycerone-phosphate-forming), EC 4.1.2.13
   D-fructofuranose 1,6-bisphosphate(4-) ⇌ D-glyceraldehyde 3-phosphate + glycerone phosphate  (intracellular)
   Genes: Ping_0372 or Ping_2682 or MetaCyc_GJBJ_392_MONOMER or MetaCyc_GJBJ_2784_MONOMER

2. D-glyceraldehyde-3-phosphate:NAD+ oxidoreductase (phosphorylating), EC 1.2.1.12, 1.2.1.13, 1.2.1.59
   H(+) + NADH(2-) + 3-phosphonato-D-glyceroyl phosphate(4-) ⇌ D-glyceraldehyde 3-phosphate + NAD(+) + phosphate  (intracellular)
   Genes: Ping_2004 or Ping_2367 or Ping_3636 or MetaCyc_GJBJ_2457_MONOMER or MetaCyc_GJBJ_1856_MONOMER or MetaCyc_GJBJ_2090_MONOMER or MetaCyc_GJBJ_3758_MONOMER

3. D-glyceraldehyde-3-phosphate aldose-ketose-isomerase, EC 5.3.1.1
   glycerone phosphate ⇌ D-glyceraldehyde 3-phosphate  (intracellular)
   Genes: Ping_2199 or MetaCyc_GJBJ_2285_MONOMER

4. D-glyceraldehyde-3-phosphate:NADP+ oxidoreductase (phosphorylating), EC 1.2.1.13, 1.2.1.59
   H(+) + 3-phosphonato-D-glyceroyl phosphate(4-) + NADPH ⇌ NADP(+) + D-glyceraldehyde 3-phosphate + phosphate  (intracellular)
   Genes: Ping_2004 or Ping_2367 or Ping_3636 or MetaCyc_GJBJ_2457_MONOMER

5. D-glyceraldehyde-3-phosphate:ferredoxin oxidoreductase, EC 1.2.7.5, 1.2.7.6
   2 H(+) + 3-phospho-D-glycerate + 2 reduced ferredoxin ⇌ 2 oxidized ferredoxin + H2O + D-glyceraldehyde 3-phosphate  (intracellular)

6. D-glyceraldehyde 3-phosphate:NADP+ oxidoreductase, EC 1.2.1.9
   H2O + NADP(+) + D-glyceraldehyde 3-phosphate ⇌ 2 H(+) + 3-phospho-D-glycerate + NADPH  (intracellular)
   Genes: MetaCyc_GJBJ_2457_MONOMER

7. 2-Phospho-D-glycerate 2,3-phosphomutase, EC 5.4.2.1, 5.4.2.4
   3-phospho-D-glycerate ⇌ 2-phospho-D-glycerate  (intracellular)
   Genes: Ping_2320 or Ping_3211 or MetaCyc_GJBJ_2409_MONOMER or MetaCyc_GJBJ_3320_MONOMER

8. 2-phospho-D-glycerate hydro-lyase (phosphoenolpyruvate-forming), EC 4.2.1.11
   H2O + phosphoenolpyruvate ⇌ 2-phospho-D-glycerate  (intracellular)
   Genes: Ping_0669 or MetaCyc_GJBJ_704_MONOMER

9. ATP:3-phospho-D-glycerate 1-phosphotransferase, EC 2.7.2.3
   3-phosphonato-D-glyceroyl phosphate(4-) + ADP ⇌ 3-phospho-D-glycerate + ATP  (intracellular)
   Genes: Ping_0371 or MetaCyc_GJBJ_391_MONOMER

10. pyruvate:ferredoxin 2-oxidoreductase (CoA-acetylating), EC 1.2.7.-, 1.2.7.1
   H(+) + CO(2) + reduced ferredoxin + acetyl-CoA(4-) ⇌ CoA + oxidized ferredoxin + pyruvate  (intracellular)
   Genes: Ping_2779 or Ping_2780 or Ping_2925 or Ping_2926 or Ping_2927 or Ping_3307 or Ping_3471 or Ping_3601 or Ping_3602 or Ping_3603

11. pyruvate:thiamin diphosphate acetaldehydetransferase (decarboxylating), EC 1.2.4.1, 2.2.1.6, 4.1.1.1
   H(+) + H(+) + pyruvate + Thiamine diphosphate ⇌ CO(2) + 2-Hydroxyethyl-ThPP  (intracellular)
   Genes: Ping_2927 or Ping_3601 or Ping_3602 or Ping_0347 or Ping_0348 or Ping_3430 or Ping_3431 or Ping_2779 or Ping_2780 or Ping_2925 or Ping_2926 or Ping_3471 or Ping_3603 or MetaCyc_GJBJ_2887_MONOMER or MetaCyc_GJBJ_3032_MONOMER or MetaCyc_GJBJ_3724_MONOMER or MetaCyc_GJBJ_3723_MONOMER

12. R03270, EC 1.2.4.1
   H(+) + [Dihydrolipoyllysine-residue acetyltransferase] S-acetyldihydrolipoyllysine + Thiamine diphosphate ⇌ 2-Hydroxyethyl-ThPP + Enzyme N6-(lipoyl)lysine  (intracellular)
   Genes: Ping_2927 or Ping_3601 or Ping_3602 or Ping_2779 or Ping_2780 or Ping_2925 or Ping_2926 or Ping_3471 or Ping_3603

13. enzyme N6-(dihydrolipoyl)lysine:NAD+ oxidoreductase, EC 1.8.1.4
   H(+) + NADH(2-) + Enzyme N6-(lipoyl)lysine ⇌ dihydrolipoylprotein + NAD(+)  (intracellular)
   Genes: Ping_2779 or Ping_2925 or Ping_3471 or Ping_2251 or Ping_2252 or Ping_2782 or Ping_2780 or Ping_2926 or Ping_2927 or Ping_3601 or Ping_3602 or Ping_3603

14. acetyl-CoA:enzyme N6-(dihydrolipoyl)lysine S-acetyltransferase, EC 2.3.1.12
   dihydrolipoylprotein + acetyl-CoA(4-) ⇌ CoA + [Dihydrolipoyllysine-residue acetyltransferase] S-acetyldihydrolipoyllysine  (intracellular)
   Genes: Ping_2780 or Ping_2926 or Ping_3603 or Ping_2779 or Ping_2925 or Ping_2927 or Ping_3471 or Ping_3601 or Ping_3602

15. Acetaldehyde:NAD+ oxidoreductase, EC 1.17.1.4, 1.2.1.18, 1.2.1.19, 1.2.1.21, 1.2.1.22, 1.2.1.24, 1.2.1.28, 1.2.1.3, 1.2.1.31, 1.2.1.32, 1.2.1.36, 1.2.1.39, 1.2.1.41, 1.2.1.46, 1.2.1.47, 1.2.1.48, 1.2.1.5, 1.2.1.69, 1.2.1.8, 1.5.1.12
   H2O + acetaldehyde + NAD(+) ⇌ 2 H(+) + NADH(2-) + acetate  (intracellular)
   Genes: Ping_2128 or Ping_2539 or MetaCyc_GJBJ_684_MONOMER or MetaCyc_GJBJ_2214_MONOMER

16. Acetate:CoA ligase (AMP-forming), EC 6.2.1.1
   diphosphate(3-) + AMP + acetyl-CoA(4-) ⇌ CoA + acetate + ATP  (intracellular)
   Genes: Ping_3120 or Ping_3600 or MetaCyc_GJBJ_3225_MONOMER or MetaCyc_GJBJ_3722_MONOMER

17. Acetaldehyde:NADP+ oxidoreductase, EC 1.2.1.3, 1.2.1.4, 1.2.1.5
   H2O + NADP(+) + acetaldehyde ⇌ 2 H(+) + acetate + NADPH  (intracellular)
   Genes: Ping_2128 or Ping_2539

18. Acetate:CoA ligase (ADP-forming), EC 6.2.1.13
   CoA + acetate + ATP ⇌ acetyl-CoA(4-) + ADP + phosphate  (intracellular)
   Genes: Ping_3120 or Ping_3600

19. ethanol:NAD+ oxidoreductase, EC 1.1.1.1, 1.1.1.6, 1.1.1.71, 1.1.1.78
   H(+) + NADH(2-) + acetaldehyde ⇌ ethanol + NAD(+)  (intracellular)
   Genes: Ping_1955 or Ping_3315 or Ping_3530

20. Ethanol:NADP+ oxidoreductase, EC 1.1.1.1, 1.1.1.184, 1.1.1.191, 1.1.1.2, 1.1.1.21, 1.1.1.215, 1.1.1.263, 1.1.1.265, 1.1.1.283, 1.1.1.71, 1.1.1.72, 1.1.1.79, 1.1.1.91
   H(+) + NADPH + acetaldehyde ⇌ ethanol + NADP(+)  (intracellular)
   Genes: Ping_1955 or Ping_3315 or Ping_3530

21. ethanol:cytochrome c oxidoreductase, EC 1.1.2.8
   2 H(+) + 2 ferrocytochrome c + acetaldehyde ⇌ 2 ferricytochrome c + ethanol  (intracellular)
   Genes: Ping_1955 or Ping_3315 or Ping_3530

22. ethanol:cytochrome c oxidoreductase, EC 1.1.2.7
   2 H(+) + 2 a reduced cytochrome cL + acetaldehyde ⇌ ethanol + 2 Cytochrome cL  (intracellular)
   Genes: Ping_1955 or Ping_3315 or Ping_3530

23. (S)-Lactate:NAD+ oxidoreductase, EC 1.1.1.27
   H(+) + NADH(2-) + pyruvate ⇌ (S)-lactate + NAD(+)  (intracellular)
   Genes: MetaCyc_GJBJ_2202_MONOMER

24. ATP:oxaloacetate carboxy-lyase (transphosphorylating;phosphoenolpyruvate-forming), EC 4.1.1.49
   CO(2) + ADP + phosphoenolpyruvate ⇌ ATP + oxaloacetate  (intracellular)
   Genes: Ping_0093 or Ping_0226 or MetaCyc_GJBJ_102_MONOMER

25. GTP:oxaloacetate carboxy-lyase (adding GTP;phosphoenolpyruvate-forming), EC 4.1.1.32
   H(+) + oxaloacetate + GTP ⇌ CO(2) + GDP(2-) + phosphoenolpyruvate  (intracellular)
   Genes: Ping_0093 or Ping_0226

26. ITP:oxaloacetate carboxy-lyase (adding ITP; phosphoenolpyruvate-forming), EC 4.1.1.32, 4.1.1.49
   H(+) + CO(2) + phosphoenolpyruvate + IDP ⇌ ITP(3-) + oxaloacetate  (intracellular)
   Genes: Ping_0093 or Ping_0226

27. ATP:pyruvate 2-O-phosphotransferase, EC 2.7.1.40
   pyruvate + ATP ⇌ H(+) + ADP + phosphoenolpyruvate  (intracellular)
   Genes: Ping_2361 or Ping_2879 or Ping_3326 or MetaCyc_GJBJ_2451_MONOMER or MetaCyc_GJBJ_2984_MONOMER

28. ATP:D-fructose-6-phosphate 1-phosphotransferase, EC 2.7.1.11
   H(+) + D-fructofuranose 1,6-bisphosphate(4-) + ADP ⇌ ATP + beta-D-fructofuranose 6-phosphate(2-)  (intracellular)
   Genes: Ping_0591 or Ping_1316 or Ping_3555 or Ping_3617 or MetaCyc_GJBJ_626_MONOMER or MetaCyc_GJBJ_1392_MONOMER

29. D-Fructose-1,6-bisphosphate 1-phosphohydrolase, EC 3.1.3.11
   H2O + D-fructofuranose 1,6-bisphosphate(4-) ⇌ beta-D-fructofuranose 6-phosphate(2-) + phosphate  (intracellular)
   Genes: Ping_3555 or Ping_3617 or Ping_0591 or Ping_1316 or MetaCyc_GJBJ_3677_MONOMER or MetaCyc_GJBJ_3739_MONOMER

30. alpha-D-Glucose 6-phosphate ketol-isomerase, EC 5.3.1.9
   beta-D-fructofuranose 6-phosphate(2-) ⇌ alpha-D-glucose 6-phosphate(2-)  (intracellular)
   Genes: Ping_0324 or MetaCyc_GJBJ_344_MONOMER

31. Protein-N(pai)-phosphohistidine:sugar N(pai)-phosphotransferase, EC 2.7.1.69
   2 H(+) + alpha-D-glucose 6-phosphate(2-) + Protein histidine ⇌ D-glucopyranose + Protein N(pi)-phospho-L-histidine  (intracellular)
   Genes: Ping_2441 or Ping_2725

32. Protein-N(pai)-phosphohistidine:sugar N(pai)-phosphotransferase, EC 2.7.1.69
   2 H(+) + arbutin 6-phosphate + Protein histidine ⇌ hydroquinone O-beta-D-glucopyranoside + Protein N(pi)-phospho-L-histidine  (intracellular)
   Genes: Ping_2441

33. Protein-N(pai)-phosphohistidine:sugar N(pai)-phosphotransferase, EC 2.7.1.69
   2 H(+) + salicin-6-phosphate + Protein histidine ⇌ salicin + Protein N(pi)-phospho-L-histidine  (intracellular)
   Genes: Ping_2441

34. alpha-D-Glucose 1-phosphate 1,6-phosphomutase, EC 5.4.2.10, 5.4.2.2, 5.4.2.5, 5.4.2.6, 5.4.2.8
   alpha-D-glucose 6-phosphate(2-) ⇌ alpha-D-glucose 1-phosphate(2-)  (intracellular)
   Genes: Ping_0879 or MetaCyc_GJBJ_926_MONOMER

35. alpha-D-Glucose 6-phosphate ketol-isomerase, EC 5.1.3.15, 5.3.1.9
   alpha-D-glucose 6-phosphate(2-) ⇌ beta-D-glucose 6-phosphate(2-)  (intracellular)
   Genes: Ping_0324 or Ping_2366

36. D-glucose-6-phosphate aldose-ketose-isomerase, EC 5.3.1.9
   beta-D-fructofuranose 6-phosphate(2-) ⇌ beta-D-glucose 6-phosphate(2-)  (intracellular)
   Genes: Ping_0324 or MetaCyc_GJBJ_344_MONOMER

37. ATP:beta-D-glucose 6-phosphotransferase, EC 2.7.1.1, 2.7.1.2
   H(+) + beta-D-glucose 6-phosphate(2-) + ADP ⇌ beta-D-glucose + ATP  (intracellular)
   Genes: Ping_2359 or Ping_2382 or MetaCyc_GJBJ_2449_MONOMER or MetaCyc_GJBJ_2472_MONOMER

38. D-glucose 1-epimerase, EC 5.1.3.3
   beta-D-glucose ⇌ alpha-D-glucose  (intracellular)
   Genes: Ping_2018 or Ping_2506 or MetaCyc_GJBJ_2456_MONOMER or MetaCyc_GJBJ_2104_MONOMER or MetaCyc_GJBJ_2600_MONOMER

39. ATP:alpha-D-glucose 6-phosphotransferase, EC 2.7.1.1, 2.7.1.2
   H(+) + alpha-D-glucose 6-phosphate(2-) + ADP ⇌ ATP + alpha-D-glucose  (intracellular)
   Genes: Ping_2359 or Ping_2382

40. alpha-D-Glucose 6-phosphate phosphohydrolase, EC 3.1.3.9
   H2O + alpha-D-glucose 6-phosphate(2-) ⇌ phosphate + alpha-D-glucose  (intracellular)
   Genes: Ping_2359 or Ping_2382

41. Polyphosphate:D-glucose 6-phosphotransferase, EC 2.7.1.63
   an oligophosphate + alpha-D-glucose ⇌ an oligophosphate + alpha-D-glucose 6-phosphate(2-)  (intracellular)
   Genes: Ping_2359 or Ping_2382

42. Polyphosphate:D-glucose 6-phosphotransferase, EC 2.7.1.63
   beta-D-glucose + an oligophosphate ⇌ an oligophosphate + beta-D-glucose 6-phosphate(2-)  (intracellular)
   Genes: Ping_2359 or Ping_2382

43. Arbutin 6-phosphate glucohydrolase, EC 3.2.1.86
   H2O + arbutin 6-phosphate ⇌ hydroquinone + beta-D-glucose 6-phosphate(2-)  (intracellular)
   Genes: Ping_2841

44. Salicin 6-phosphate glucohydrolase, EC 3.2.1.86
   H2O + salicin-6-phosphate ⇌ salicyl alcohol + beta-D-glucose 6-phosphate(2-)  (intracellular)
   Genes: Ping_2841

45. ADP:D-glucose 6-phosphotransferase, EC 2.7.1.147
   H(+) + AMP + beta-D-glucose 6-phosphate(2-) ⇌ beta-D-glucose + ADP  (intracellular)
   Genes: Ping_2359 or Ping_2382

46. ADP:D-glucose 6-phosphotransferase, EC 2.7.1.147
   H(+) + AMP + alpha-D-glucose 6-phosphate(2-) ⇌ ADP + alpha-D-glucose  (intracellular)
   Genes: Ping_2359 or Ping_2382

47. ADP:D-fructose-6-phosphate 1-phosphotransferase, EC 2.7.1.146
   H(+) + AMP + D-fructofuranose 1,6-bisphosphate(4-) ⇌ ADP + beta-D-fructofuranose 6-phosphate(2-)  (intracellular)
   Genes: Ping_0591 or Ping_1316 or Ping_3555 or Ping_3617

Genes: Ping_0372, Ping_2682, MetaCyc_GJBJ_392_MONOMER, MetaCyc_GJBJ_2784_MONOMER, Ping_2128, Ping_2539, MetaCyc_GJBJ_684_MONOMER, MetaCyc_GJBJ_2214_MONOMER, Ping_1955, Ping_3315, Ping_3530, Ping_2927, Ping_3601, Ping_3602, Ping_0347, Ping_0348, Ping_3430, Ping_3431, Ping_2779, Ping_2780, Ping_2925, Ping_2926, Ping_3471, Ping_3603, MetaCyc_GJBJ_2887_MONOMER, MetaCyc_GJBJ_3032_MONOMER, MetaCyc_GJBJ_3724_MONOMER, MetaCyc_GJBJ_3723_MONOMER, Ping_2361, Ping_2879, Ping_3326, MetaCyc_GJBJ_2451_MONOMER, MetaCyc_GJBJ_2984_MONOMER, Ping_0669, MetaCyc_GJBJ_704_MONOMER, Ping_2320, Ping_3211, MetaCyc_GJBJ_2409_MONOMER, MetaCyc_GJBJ_3320_MONOMER, Ping_2004, Ping_2367, Ping_3636, MetaCyc_GJBJ_2457_MONOMER, MetaCyc_GJBJ_1856_MONOMER, MetaCyc_GJBJ_2090_MONOMER, MetaCyc_GJBJ_3758_MONOMER, Ping_2199, MetaCyc_GJBJ_2285_MONOMER, Ping_0591, Ping_1316, Ping_3555, Ping_3617, MetaCyc_GJBJ_626_MONOMER, MetaCyc_GJBJ_1392_MONOMER, MetaCyc_GJBJ_3677_MONOMER, MetaCyc_GJBJ_3739_MONOMER, Ping_2441, Ping_2725, Ping_0324, MetaCyc_GJBJ_344_MONOMER, Ping_0879, MetaCyc_GJBJ_926_MONOMER, Ping_2359, Ping_2382, MetaCyc_GJBJ_2449_MONOMER, MetaCyc_GJBJ_2472_MONOMER, Ping_2366, Ping_2018, Ping_2506, MetaCyc_GJBJ_2456_MONOMER, MetaCyc_GJBJ_2104_MONOMER, MetaCyc_GJBJ_2600_MONOMER, Ping_2251, Ping_2252, Ping_2782, Ping_0371, MetaCyc_GJBJ_391_MONOMER, Ping_2841, Ping_0093, Ping_0226, MetaCyc_GJBJ_102_MONOMER, Ping_3120, Ping_3600, MetaCyc_GJBJ_3225_MONOMER, MetaCyc_GJBJ_3722_MONOMER, Ping_3307, MetaCyc_GJBJ_2202_MONOMER